Coenzyme A Biosynthesis; Branched Chain Amino Acid Biosynthesis in an organism or community that the file does not name
Subsystem of 2015_07_22_model (marichards/methanococcus), a genome-scale metabolic model of an organism or community that the file does not name. It holds 5 reactions and 2 genes.

reaction | equation | compartment | EC | gene rule | PMID
(R)-2,3-Dihydroxy-3-methylpentanoate:NADP+ oxidoreductase | NADP + 2_3-Dihydroxy-3-methylvalerate <-> H + NADPH + R-3-Hydroxy-3-methyl-2-oxopentanoate | cytosol | 1.1.1.86 | mmp0654 | -
(S)-2-Aceto-2-hydroxybutanoate:NADP+ oxidoreductase (isomerizing) | 2-Aceto-2-hydroxybutanoate <-> R-3-Hydroxy-3-methyl-2-oxopentanoate | cytosol | 1.1.1.86, 5.4.99.3 | mmp0654 | -
2,3-Dihydroxy-3-methylbutanoate:NADP+ oxidoreductase (isomerizing) | H + NADPH + ALCTT <-> NADP + 2_3-Dihydroxy-isovalerate | cytosol | 1.1.1.86 | mmp0654 | -
(R)-2,3-Dihydroxy-3-methylbutanoate:NADP+ oxidoreductase | NADP + 2_3-Dihydroxy-isovalerate <-> H + NADPH + 2-Oxo-3-hydroxyisovalerate | cytosol | 1.1.1.86 | mmp0654 | -
(R)-Pantoate:NADP+ 2-oxidoreductase | NADP + Pantoate <-> H + NADPH + 2-Dehydropantoate | cytosol | 1.1.1.169 | mmp0672 or mmp0654 | -